One subsystem of AGORA2 Enterococcus faecalis B2277, a genome-scale metabolic model of Enterococcus faecalis B2277, version 2.01: 11 reactions and 9 genes.

reaction | equation | compartment | EC | gene rule | PMID
D-Fructose 1-Phosphate D-Glyceraldehyde-3-Phosphate-Lyase | D-Fructose 1-phosphate ⇌ Dihydroxyacetone phosphate + D-Glyceraldehyde | cytosol | 4.1.2.13 | SOE_RS08980 | -
Rhamnulose-1-phosphate aldolase | L-Rhamnulose 1-phosphate ⇌ Dihydroxyacetone phosphate + (S)-lactaldehyde | cytosol | 4.1.2.19 | SOE_RS20290 | -
Hexokinase (D-Mannose:ATP) | ATP + D-Mannose → ADP + H+ + D-Mannose 6-phosphate | cytosol | 2.7.1.1, 2.7.1.7 | - | -
Mannose-6-Phosphate Isomerase | D-Mannose 6-phosphate ⇌ D-Fructose 6-phosphate | cytosol | 5.3.1.8 | SOE_RS15360 | -
mannitol-1-phosphate 5-dehydrogenase | D-Mannitol 1-phosphate + NAD+ ⇌ D-Fructose 6-phosphate + H+ + NADH | cytosol | 1.1.1.17 | SOE_RS20185 | -
sorbitol-6-phosphate dehydrogenase | NAD+ + D-Sorbitol 6-phosphate ⇌ D-Fructose 6-phosphate + H+ + NADH | cytosol | 1.1.1.140 | SOE_RS04100 | -
Phosphomannomutase | D-Mannose 1-phosphate ⇌ D-Mannose 6-phosphate | cytosol | 5.4.2.8 | SOE_RS14750 | -
L-rhamnose isomerase | L-Rhamnose ⇌ L-Rhamnulose | cytosol | 5.3.1.14 | SOE_RS20285 | -
rhamnulokinase | ATP + L-Rhamnulose → ADP + H+ + L-Rhamnulose 1-phosphate | cytosol | 2.7.1.5 | SOE_RS20280 | -
xylose isomerase | D-glucose ⇌ D-Fructose | cytosol | 5.3.1.5 | SOE_RS05965 | -
Hexokinase (D-Fructose:ATP) | ATP + D-Fructose → ADP + D-Fructose 6-phosphate + H+ | cytosol | 2.7.1.1, 2.7.1.4 | - | -

Subsystem: Fructose and mannose metabolism